De Novo Triacylglycerol Biosynthesis TG(22:0/20:4(5Z,8Z,11Z,14Z)/22:2(13Z,16Z)) (SMP0019865, PW020740)

Organism: Homo sapiens
Category: Metabolic

Summary:
A triglyceride (TG, triacylglycerol, TAG, or triacylglyceride) is an ester derived from glycerol and three fatty acids. Triglycerides are the main constituents of body fat in humans and other animals, as well as vegetable fat. They are also present in the blood to enable the bidirectional transference of adipose fat and blood glucose from the liver, and are a major component of human skin oils. (Wikipedia) De novo biosynthesis of triglycerides is also known as the phosphatidic acid pathway, and it is mainly associated with the liver and adipose tissue. All membrane-localized enzymes are coloured dark green in the image. First, dihydroxyacetone phosphate (or glycerone phosphate) from glycolysis is used by the cytosolic enzyme glycerol-3-phosphate dehydrogenase [NAD(+)] to synthesize sn-glycerol 3-phosphate. Second, the mitochondrial outer membrane enzyme glycerol-3-phosphate acyltransferase esterifies an acyl-group to the sn-1 position of sn-glycerol 3-phosphate to form 1-acyl-sn-glycerol 3-phosphate (lysophosphatidic acid or LPA). The next three steps are localized to the endoplasmic reticulum membrane. The enzyme 1-acyl-sn-glycerol-3-phosphate acyltransferase converts LPA into phosphatidic acid (1,2-diacyl-sn-glycerol 3-phosphate) by esterifying an acyl-group to the sn-2 position of the glycerol backbone. Next, magnesium-dependent phosphatidate phosphatase catalyzes the conversion of phosphatidic acid into diacylglycerol. Last, the enzyme diacylglycerol O-acyltransferase synthesizes triacylglycerol from diacylglycerol and a fatty acyl-CoA.

Reactions and transport:
1. NADH + Dihydroxyacetone phosphate + Hydrogen Ion => NAD + Glycerol 3-phosphate; catalyst: Glycerol-3-phosphate dehydrogenase [NAD(+)], cytoplasmic (GPD1)
2. Docosanoyl-CoA + Glycerol 3-phosphate => Coenzyme A + LPA(22:0/0:0); catalyst: Glycerol-3-phosphate acyltransferase 1, mitochondrial (GPAM)
3. Arachidonyl-CoA + LPA(22:0/0:0) => Coenzyme A + PA(22:0/20:4(5Z,8Z,11Z,14Z)); catalyst: 1-acyl-sn-glycerol-3-phosphate acyltransferase alpha (AGPAT1)
4. Water + PA(22:0/20:4(5Z,8Z,11Z,14Z)) => DG(22:0/20:4(5Z,8Z,11Z,14Z)/0:0) + Phosphate; catalyst: Phosphatidate phosphatase LPIN1 (LPIN1)
5. DG(22:0/20:4(5Z,8Z,11Z,14Z)/0:0) + Docosadienoyl-CoA => Coenzyme A + TG(22:0/20:4(5Z,8Z,11Z,14Z)/22:2(13Z,16Z)); catalyst: Diacylglycerol O-acyltransferase 1 (DGAT1)

Linked pathways:
Glycolysis via Dihydroxyacetone phosphate

Proteins:
Glycerol-3-phosphate acyltransferase 1, mitochondrial (GPAM, Q9HCL2); Glycerol-3-phosphate dehydrogenase [NAD(+)], cytoplasmic (GPD1, P21695); 1-acyl-sn-glycerol-3-phosphate acyltransferase alpha (AGPAT1, Q99943); Diacylglycerol O-acyltransferase 1 (DGAT1, O75907); Phosphatidate phosphatase LPIN1 (LPIN1, Q14693)

Metabolites:
Arachidonyl-CoA; Coenzyme A; DG(22:0/20:4(5Z,8Z,11Z,14Z)/0:0); Dihydroxyacetone phosphate; Docosadienoyl-CoA; Docosanoyl-CoA; Glycerol 3-phosphate; Hydrogen Ion; LPA(22:0/0:0); NAD; NADH; PA(22:0/20:4(5Z,8Z,11Z,14Z)); Phosphate; TG(22:0/20:4(5Z,8Z,11Z,14Z)/22:2(13Z,16Z)); Water

References:
PMID 18238778, PMID 21873652, PMID 16214399, PMID 8944226, PMID 24549054, PMID 7772607, PMID 14702039, PMID 17974005